Clostridium difficile R20291 (csbl/Jenior_CdifficileGENRE_2021): Tyrosine metabolism
Organism: Clostridioides difficile R20291
3 reactions and 5 genes.
The model file names no subsystems; reactions are grouped by the subsystem or pathway that their identifiers have in BiGG, VMH, KEGG or MetaCyc, so a group may be only a fragment of its pathway.

- S-Adenosyl-L-methionine + Tyramine ⇌ S-Adenosyl-homocysteine + H+ + N-Methyltyramine in the cytosol. S-Adenosyl-L-methionine:tyramine N-methyltransferase (EC 2.1.1.27), encoded by 645463.3.peg.3447.
- NAD + 3,4-Dihydroxyphenylethyleneglycol ⇌ NADH + H+ + 3,4-Dihydroxymandelaldehyde in the cytosol. 3,4-Dihydroxyphenylethyleneglycol:NAD+ oxidoreductase (EC 1.1.1.1), encoded by 645463.3.peg.2965 or 645463.3.peg.3007 or 645463.3.peg.3110 or 645463.3.peg.361.
- L-Tyrosine ⇌ NH3 + 4-Coumarate in the cytosol. L-tyrosine ammonia-lyase (trans-p-hydroxycinnamate-forming) (EC 4.3.1.23, 4.3.1.25), no gene assigned.